SRR9206104.asm1 (Gibbons-Lab/2021_microbiome_course_data): Transport of unknown mechanism
Organism: an organism or community that the file does not name
5 reactions.
The model file names no subsystems; reactions are grouped by the subsystem or pathway that their identifiers have in BiGG, VMH, KEGG or MetaCyc, so a group may be only a fragment of its pathway.

- Acetamide [extracellular space] → Acetamide [cytosol]. Acetamide transport, extracellular, no gene assigned. MetaNetX MNXR95496.
- Biotin [cytosol] ⇌ Biotin [extracellular space]. Release of biotin across the basolatral membrane, no gene assigned. Rhea 28458, 28459; MetaNetX MNXR96333.
- 2,3-Dihydroxybenzoate [cytosol] + H+ [cytosol] → 2,3-dihydroxybenzoate [extracellular space]. DH23t, no gene assigned.
- Hydroxylamine [extracellular space] → Hydroxylamine [cytosol]. HAMt, no gene assigned.
- Isobutanol [cytosol] → Isobutanol [extracellular space]. IBTOLt, no gene assigned.